One subsystem of EMBL GEMs Streptococcus cristatus AS 1 3089, a genome-scale metabolic model of Streptococcus cristatus AS 1 3089: 8 reactions and 6 genes.
The model file names no subsystems; reactions are grouped by the subsystem or pathway that their identifiers have in BiGG, VMH, KEGG or MetaCyc, so a group may be only a fragment of its pathway.

reaction | equation | compartment | EC | gene rule | PMID
Chloride transport out via proton antiport (2:1) (periplasm) | H+ [cytosol] + 2 Chloride [periplasm] -> 2 Chloride [cytosol] + H+ [periplasm] | several | - | WP_015604593.1 or WP_015604727.1 | -
Iron (II) transport via ABC system (periplasm) | ATP [cytosol] + H2O [cytosol] + Fe2+ [periplasm] -> ADP [cytosol] + Fe2+ [cytosol] + H+ [cytosol] + Phosphate [cytosol] | several | - | WP_015604373.1 | -
Hydrogen sulfide oxidation | Hydrogen sulfide + 2 O2 -> 2 H+ + Sulfate | cytosol | - | - | -
Potassium transport in via proton symport (periplasm) | H+ [periplasm] + Potassium [periplasm] -> H+ [cytosol] + Potassium [cytosol] | several | - | WP_015605565.1 | -
Magnesium (Mg+2) ABC transporter (ubtake, periplasm) | ATP [cytosol] + H2O [cytosol] + Magnesium [periplasm] -> ADP [cytosol] + H+ [cytosol] + Magnesium [cytosol] + Phosphate [cytosol] | several | 3.6.3.2 | WP_015604641.1 or WP_015605224.1 | -
Ammonia reversible transport (periplasm) | Ammonium [periplasm] <-> Ammonium [cytosol] | several | - | none (spontaneous) | -
Nickle (Ni+2) transport out via proton antiport (periplasm) | Nickel [cytosol] + H+ [periplasm] -> H+ [cytosol] + Nickel [periplasm] | several | - | - | -
Nickel transport via ABC system (uptake, periplasm) | ATP [cytosol] + H2O [cytosol] + Nickel [periplasm] -> ADP [cytosol] + H+ [cytosol] + Nickel [cytosol] + Phosphate [cytosol] | several | 3.6.3.24 | WP_015605224.1 | -

Subsystem: Inorganic Ion Transport and Metabolism